1906168.0 (lanl/friendlyNets): Vitamin B6 metabolism
Organism: Candidatus Gastranaerophilales bacterium MH_37
4 reactions and 4 genes.
The model file names no subsystems; reactions are grouped by the subsystem or pathway that their identifiers have in BiGG, VMH, KEGG or MetaCyc, so a group may be only a fragment of its pathway.

1. pyridoxine 5'-phosphate synthase (rxn04070_c0), EC 2.6.99.2
   1-deoxy-D-xylulose5-phosphate + 3-Amino-2-oxopropyl phosphate → Pyridoxine phosphate + 2 H2O + Phosphate + H+  (cytosol)
   Genes: MCX4274599.1

2. NAD-dependent threonine 4-phosphate dehydrogenase (rxn03951_c0), EC 1.1.1.262
   4-(Phosphonooxy)-threonine + NAD ⇌ 2-Amino-3-oxo-4-phosphonooxybutyrate + NADH + H+  (cytosol)
   Genes: MCX4275731.1

3. O-Phospho-4-hydroxy-L-threonine phospho-lyase (adding water) (rxn03446_c0), EC 4.2.3.1
   H2O + 4-(Phosphonooxy)-threonine → 4-Hydroxy-L-threonine + Phosphate  (cytosol)
   Genes: MCX4275677.1

4. O-Phospho-4-hydroxy-L-threonine:2-oxoglutarate aminotransferase (rxn03445_c0), EC 2.6.1.52
   2-Oxoglutarate + 4-(Phosphonooxy)-threonine ⇌ 2-Oxo-3-hydroxy-4-phosphobutanoate + L-Glutamate  (cytosol)
   Genes: MCX4275011.1

Genes: MCX4274599.1, MCX4275731.1, MCX4275677.1, MCX4275011.1